Path2Models BMID000000142710: Novobiocin biosynthesis
Organism: Candidatus Kinetoplastibacterium oncopeltii TCC290E
2 reactions and 4 genes.
The model assigns no subsystems; reactions are grouped by the KEGG pathway of their KEGG reaction, so a group may be only a fragment of its pathway. Arrows are two-way because the pipeline did not curate directions.

1. L-tyrosine:2-oxoglutarate aminotransferase, EC 2.6.1.1, 2.6.1.5, 2.6.1.57, 2.6.1.9
   2-oxoglutarate + L-tyrosine zwitterion ⇌ 3-(4-hydroxyphenyl)pyruvate + L-glutamate  (intracellular)
   Genes: CONE_0226 or CONE_0671 or CONE_0466

2. Prephenate:NAD+ oxidoreductase(decarboxylating), EC 1.3.1.12, 1.3.1.43, 1.3.1.52
   prephenate + NAD(+) ⇌ NADH(2-) + CO(2) + 3-(4-hydroxyphenyl)pyruvate  (intracellular)
   Genes: CONE_0670